Alanine and Aspartate Metabolism in Bacteroides thetaiotaomicron VPI-5482
Subsystem of iAH991_bigg_view (Unsaif/metabolic_modelling_advancements), a genome-scale metabolic model of Bacteroides thetaiotaomicron VPI-5482. It holds 8 reactions and 16 genes.

- H2O + L-Alanine + Nicotinamide adenine dinucleotide <=> proton + pyruvate + Nicotinamide adenine dinucleotide - reduced + Ammonium in the cytosol. Alanine dehydrogenase (EC 1.4.1.1), encoded by BT_1554.
- L-Alanine <=> D-Alanine in the cytosol. alanine racemase (EC 5.1.1.1), encoded by BT_4101.
- N(omega)-(L-Arginino)succinate <=> Fumarate + L-Arginine in the cytosol. argininosuccinate lyase (EC 4.3.2.1), encoded by BT_3733.
- H2O + L-Asparagine => L-Aspartate + Ammonium in the cytosol. L-asparaginase (EC 3.5.1.1), encoded by BT_0526 or BT_2404 or BT_2757.
- H2O + ATP(4-) + L-Aspartate + L-Glutamine => proton + L-Glutamate + AMP + Diphosphate + L-Asparagine in the cytosol. asparagine synthase (glutamine-hydrolysing) (EC 6.3.5.4), encoded by BT_0551.
- 2-Oxoglutarate + L-Aspartate <=> L-Glutamate + Oxaloacetate in the cytosol. aspartate transaminase (EC 2.6.1.1), encoded by BT_3935 or BT_3720 or BT_3375 or BT_0666 or BT_1077 or BT_1476 or BT_2415.
- ATP(4-) + L-Aspartate + Ammonium => proton + AMP + Diphosphate + L-Asparagine in the cytosol. asparagine synthetase (EC 6.3.1.1), encoded by BT_2129.
- L-Aspartate => Fumarate + Ammonium in the cytosol. L-aspartase (EC 4.3.1.1), encoded by BT_2755.